A KEGG organism pathway
Organism: Haloarcula marismortui ATCC 43049 (Prokaryotes > Archaea > Methanobacteriota > Haloarcula)
The steps and any description are KEGG's general ones. This genome's genes are matched to them by orthology.

## Reaction sequence 1 (genes listed for only part of it)
1) L-Aspartate => 4-Phospho-L-aspartate. ATP + L-Aspartate <=> ADP + 4-Phospho-L-aspartate (R00480, EC 2.7.2.4). Catalysed by aspartate kinase: lysC (rrnAC2663).
2) 4-Phospho-L-aspartate => L-Aspartate 4-semialdehyde. L-Aspartate 4-semialdehyde + Orthophosphate + NADP+ <=> 4-Phospho-L-aspartate + NADPH + H+ (R02291, EC 1.2.1.11). Catalysed by aspartate-semialdehyde dehydrogenase: asd (rrnAC0365).
3) L-Aspartate 4-semialdehyde => (2S,4S)-4-Hydroxy-2,3,4,5-tetrahydrodipicolinate. L-Aspartate 4-semialdehyde + Pyruvate <=> (2S,4S)-4-Hydroxy-2,3,4,5-tetrahydrodipicolinate + H2O (R10147, EC 4.3.3.7). Catalysed by 4-hydroxy-tetrahydrodipicolinate synthase: dapA1 (rrnAC0207), dapA2 (rrnAC0960).
4) (2S,4S)-4-Hydroxy-2,3,4,5-tetrahydrodipicolinate => 2,3,4,5-Tetrahydrodipicolinate. 2,3,4,5-Tetrahydrodipicolinate + NAD+ + H2O <=> (2S,4S)-4-Hydroxy-2,3,4,5-tetrahydrodipicolinate + NADH + H+ (R04198, EC 1.17.1.8). Catalysed by 4-hydroxy-tetrahydrodipicolinate reductase: dapB (rrnAC0206). Alternatively: 2,3,4,5-Tetrahydrodipicolinate + NADP+ + H2O <=> (2S,4S)-4-Hydroxy-2,3,4,5-tetrahydrodipicolinate + NADPH + H+ (R04199, EC 1.17.1.8). Catalysed by 4-hydroxy-tetrahydrodipicolinate reductase: dapB.
5) 2,3,4,5-Tetrahydrodipicolinate => N-Succinyl-2-L-amino-6-oxoheptanedioate. Succinyl-CoA + 2,3,4,5-Tetrahydrodipicolinate + H2O <=> CoA + N-Succinyl-2-L-amino-6-oxoheptanedioate (R04365, EC 2.3.1.117). Catalysed by 2,3,4,5-tetrahydropyridine-2,6-dicarboxylate N-succinyltransferase: dapD (rrnAC0204).
6) N-Succinyl-2-L-amino-6-oxoheptanedioate <=> N-Succinyl-LL-2,6-diaminoheptanedioate. Reaction R04475. No gene is listed for this step.
7) N-Succinyl-LL-2,6-diaminoheptanedioate => LL-2,6-Diaminoheptanedioate. N-Succinyl-LL-2,6-diaminoheptanedioate + H2O <=> Succinate + LL-2,6-Diaminoheptanedioate (R02734, EC 3.5.1.18). Catalysed by succinyl-diaminopimelate desuccinylase: argE (rrnAC0196).
8) LL-2,6-Diaminoheptanedioate <=> meso-2,6-Diaminoheptanedioate. Reaction R02735. No gene is listed for this step.
9) meso-2,6-Diaminoheptanedioate => L-Lysine. meso-2,6-Diaminoheptanedioate <=> L-Lysine + CO2 (R00451, EC 4.1.1.20). Catalysed by diaminopimelate decarboxylase: odc (rrnAC0198).

## Reaction sequence 2 (genes listed for only part of it)
1) L-2-Aminoadipate => LysW-gamma-L-alpha-aminoadipate. Reaction R09775. No gene is listed for this step.
2) LysW-gamma-L-alpha-aminoadipate => LysW-gamma-L-alpha-aminoadipyl 6-phosphate. LysW-gamma-L-alpha-aminoadipate + ATP <=> LysW-gamma-L-alpha-aminoadipyl 6-phosphate + ADP (R09776, EC 2.7.2.17). Catalysed by [amino group carrier protein]-L-2-aminoadipate/L-glutamate 6-kinase: argB2 (rrnAC2676).
3) LysW-gamma-L-alpha-aminoadipyl 6-phosphate => LysW-gamma-L-alpha-aminoadipate 6-semialdehyde. LysW-gamma-L-alpha-aminoadipyl 6-phosphate + NADPH + H+ <=> LysW-gamma-L-alpha-aminoadipate 6-semialdehyde + NADP+ + Orthophosphate (R09777, EC 1.2.1.103). Catalysed by [amino group carrier protein]-6-phospho-L-2-aminoadipate/5-phospho-L-glutamate reductase: argC (rrnAC2678).
4) LysW-gamma-L-alpha-aminoadipate 6-semialdehyde => LysW-gamma-L-lysine. LysW-gamma-L-alpha-aminoadipate 6-semialdehyde + L-Glutamate <=> LysW-gamma-L-lysine + 2-Oxoglutarate (R09778, EC 2.6.1.118). Catalysed by [amino-group carrier protein]-gamma-(L-lysyl/L-ornithyl)-L-glutamate aminotransferase: argD (rrnAC2675).
5) LysW-gamma-L-lysine => L-Lysine. LysW-gamma-L-lysine + H2O <=> L-Lysine + alpha-Aminoadipate carrier protein LysW (R09779, EC 3.5.1.130). Catalysed by [amino group carrier protein]-lysine/ornithine hydrolase: gltCP (rrnAC2674).

## Further reactions
L-Homoserine <=> L-Aspartate 4-semialdehyde. L-Homoserine + NAD+ <=> L-Aspartate 4-semialdehyde + NADH + H+ (R01773, EC 1.1.1.3). Catalysed by homoserine dehydrogenase: hom (rrnAC2408).
L-Homoserine <=> L-Aspartate 4-semialdehyde. L-Homoserine + NADP+ <=> L-Aspartate 4-semialdehyde + NADPH + H+ (R01775, EC 1.1.1.3). Catalysed by homoserine dehydrogenase: hom.

## Other genes on the map
rrnAC2680: unknown [K05826]

The pathway described above: Lysine biosynthesis - Haloarcula marismortui ATCC 43049
KEGG pathway hma00300
Class: Metabolism > Amino acid metabolism
